Path2Models BMID000000142519: Terpenoid backbone biosynthesis
Organism: Prevotella intermedia (strain 17)
15 reactions and 11 genes.
The model assigns no subsystems; reactions are grouped by the KEGG pathway of their KEGG reaction, so a group may be only a fragment of its pathway. Arrows are two-way because the pipeline did not curate directions.

- H(+) + pyruvate + D-glyceraldehyde 3-phosphate <-> CO(2) + 1-deoxy-D-xylulose 5-phosphate(2-) in the intracellular. 1-Deoxy-D-xylulose-5-phosphate pyruvate-lyase (carboxylating) (EC 2.2.1.7), encoded by PIN17_A0425.
- H(+) + NADPH + 1-deoxy-D-xylulose 5-phosphate(2-) <-> 2-C-methyl-D-erythritol 4-phosphate(2-) + NADP(+) in the intracellular. 1-Deoxy-D-xylulose-5-phosphate isomeroreductase (EC 1.1.1.267), encoded by PIN17_A0148.
- H(+) + diphosphate(3-) + 4-CDP-2-C-methyl-D-erythritol(2-) <-> H(+) + 2-C-methyl-D-erythritol 4-phosphate(2-) + CTP(3-) in the intracellular. CTP: 2-C-Methyl-D-erythritol 4-phosphate cytidylyltransferase (EC 2.7.7.60), encoded by PIN17_A0151 or PIN17_A0188.
- Dimethylallyl diphosphate + H2O + NADP(+) <-> H(+) + NADPH + 1-hydroxy-2-methyl-2-(E)-butenyl 4-diphosphate in the intracellular. dimethyallyl diphosphate:NADP+ oxidoreductase (EC 1.17.1.2), encoded by PIN17_A1862.
- H(+) + 2-C-methyl-D-erythritol 2,4-cyclic diphosphate(2-) + 2 reduced ferredoxin <-> 2 oxidized ferredoxin + H2O + 1-hydroxy-2-methyl-2-(E)-butenyl 4-diphosphate in the intracellular. (E)-4-hydroxy-3-methylbut-2-en-1-yl-diphosphate:oxidized ferredoxin oxidoreductase (hydrating) (EC 1.17.7.1), encoded by PIN17_A0569.
- Dimethylallyl diphosphate + H2O + NAD(+) <-> H(+) + NADH(2-) + 1-hydroxy-2-methyl-2-(E)-butenyl 4-diphosphate in the intracellular. R08210 (EC 1.17.1.2), encoded by PIN17_A1862.
- H2O + NADP(+) + Isopentenyl diphosphate <-> H(+) + NADPH + 1-hydroxy-2-methyl-2-(E)-butenyl 4-diphosphate in the intracellular. isopentenyl-diphosphate:NAD(P)+ oxidoreductase (EC 1.17.1.2), encoded by PIN17_A1862.
- H2O + NAD(+) + Isopentenyl diphosphate <-> H(+) + NADH(2-) + 1-hydroxy-2-methyl-2-(E)-butenyl 4-diphosphate in the intracellular. isopentenyl-diphosphate:NAD+ oxidoreductase (EC 1.17.1.2), encoded by PIN17_A1862.
- H(+) + 4-CDP-2-C-methyl-D-erythritol 2-phosphate + ADP <-> 4-CDP-2-C-methyl-D-erythritol(2-) + ATP in the intracellular. ATP:4-(Cytidine 5'-diphospho)-2-C-methyl-D-erythritol 2-phosphotransferase (EC 2.7.1.148), encoded by PIN17_0255.
- 4-CDP-2-C-methyl-D-erythritol 2-phosphate <-> 2-C-methyl-D-erythritol 2,4-cyclic diphosphate(2-) + CMP in the intracellular. 2-Phospho-4-(cytidine 5'-diphospho)-2-C-methyl-D-erythritol CMP-lyase (cyclizing) (EC 4.6.1.12), encoded by PIN17_A0159.
- Dimethylallyl diphosphate + Isopentenyl diphosphate <-> Geranyl diphosphate + diphosphate(3-) in the intracellular. GPPSYN-RXN (EC 2.5.1.1, 2.5.1.10, 2.5.1.29), encoded by PIN17_0225.
- Geranyl diphosphate + Isopentenyl diphosphate <-> diphosphate(3-) + Farnesyl diphosphate in the intracellular. Geranyl-diphosphate:isopentenyl-diphosphate geranyltrans-transferase (EC 2.5.1.1, 2.5.1.10, 2.5.1.29), encoded by PIN17_0225.
- Farnesyl diphosphate + 8 Isopentenyl diphosphate <-> 8 diphosphate(3-) + Undecaprenyl diphosphate in the intracellular. (2E,6E)-farnesyl-diphosphate:isopentenyl-diphosphate cistransferase (adding 8 isopentenyl units) (EC 2.5.1.31), encoded by PIN17_A0683.
- Farnesyl diphosphate + Isopentenyl diphosphate <-> diphosphate(3-) + Geranylgeranyl diphosphate in the intracellular. trans,trans-Farnesyl-diphosphate:isopentenyl-diphosphate farnesyltranstransferase (EC 2.5.1.29), encoded by PIN17_0225.
- Farnesyl diphosphate + 5 Isopentenyl diphosphate <-> 5 diphosphate(3-) + all-trans-Octaprenyl diphosphate in the intracellular. (2E,6E)-farnesyl-diphosphate:isopentenyl-diphosphate farnesyltranstransferase (adding 5 isopentenyl units) (EC 2.5.1.90), encoded by PIN17_A0529.